Pathway: Metabolic pathways - Actinoalloteichus hymeniacidonis (part 6 of 7)
KEGG pathway ahm01100
Organism: Actinoalloteichus hymeniacidonis (Prokaryotes > Bacteria > Actinomycetota > Actinoalloteichus)
Genes are placed on KEGG's reference pathway by orthology. The organism may not use every step.

Further reactions:
- GDP <=> GTP. GTP + Pyruvate <=> GDP + Phosphoenolpyruvate (R00430, EC 2.7.1.40). Catalysed by pyruvate kinase: TL08_17860.
- Guanine <=> GMP. GMP + Diphosphate <=> Guanine + 5-Phospho-alpha-D-ribose 1-diphosphate (R01229, EC 2.4.2.8). Catalysed by hypoxanthine phosphoribosyltransferase: TL08_01660.
- Xanthine <=> Xanthosine 5'-phosphate. Xanthosine 5'-phosphate + Diphosphate <=> Xanthine + 5-Phospho-alpha-D-ribose 1-diphosphate (R02142, EC 2.4.2.8). Catalysed by hypoxanthine phosphoribosyltransferase: TL08_01660.
- Xanthosine 5'-phosphate <=> Xanthosine. Xanthosine 5'-phosphate + H2O <=> Xanthosine + Orthophosphate (R02719, EC 3.1.3.5). Catalysed by 5'-nucleotidase: TL08_25255; 5'/3'-nucleotidase: TL08_20345; 5'-nucleotidase / UDP-sugar diphosphatase: TL08_05145.
- Xanthosine <=> Xanthine. Xanthosine + Orthophosphate <=> Xanthine + alpha-D-Ribose 1-phosphate (R02297, EC 2.4.2.1). Catalysed by purine-nucleoside phosphorylase: TL08_24030.
- dGTP <=> dGMP. dGTP + H2O <=> dGMP + Diphosphate (R01855, EC 3.6.1.-). Catalysed by XTP/dITP diphosphohydrolase: TL08_06540.
- dGTP <=> Deoxyguanosine. dGTP + H2O <=> Deoxyguanosine + Triphosphate (R01856, EC 3.1.5.1). Catalysed by dGTPase: TL08_11875, TL08_21250.
- Deoxyguanosine <=> dGMP. dGMP + H2O <=> Deoxyguanosine + Orthophosphate (R01968, EC 3.1.3.5). Catalysed by 5'-nucleotidase: TL08_25255; 5'/3'-nucleotidase: TL08_20345; 5'-nucleotidase / UDP-sugar diphosphatase: TL08_05145.
- Deoxyguanosine <=> Guanine. Deoxyguanosine + Orthophosphate <=> Guanine + 2-Deoxy-D-ribose 1-phosphate (R01969, EC 2.4.2.1). Catalysed by purine-nucleoside phosphorylase: TL08_24030.
- Tetrahydrofolate <=> 10-Formyltetrahydrofolate. 10-Formyltetrahydrofolate + H2O <=> Formate + Tetrahydrofolate (R00944, EC 3.5.1.10). Catalysed by formyltetrahydrofolate deformylase: TL08_02205.
- Folinic acid <=> 5,10-Methenyltetrahydrofolate. ATP + Folinic acid + H+ <=> ADP + Orthophosphate + 5,10-Methenyltetrahydrofolate (R02301, EC 6.3.3.2). Catalysed by 5-formyltetrahydrofolate cyclo-ligase: TL08_03265.
- Tetrahydrofolate <=> 10-Formyltetrahydrofolate. L-Methionyl-tRNA + 10-Formyltetrahydrofolate <=> Tetrahydrofolate + N-Formylmethionyl-tRNA (R03940, EC 2.1.2.9). Catalysed by methionyl-tRNA formyltransferase: TL08_11565.
- Tetrahydrofolate <=> 5,10-Methenyltetrahydrofolate. 5'-Phosphoribosylglycinamide + 5,10-Methenyltetrahydrofolate + H2O <=> 5'-Phosphoribosyl-N-formylglycinamide + Tetrahydrofolate (R04326, EC 2.1.2.2). Catalysed by phosphoribosylglycinamide formyltransferase 1: TL08_24575.
- L-Methionine <=> Methanethiol. O-Acetyl-L-homoserine + Methanethiol <=> L-Methionine + Acetate (R00651, EC 2.5.1.49). Catalysed by O-acetylhomoserine (thiol)-lyase: TL08_20175.
- Thiosulfate <=> Sulfite. Thiosulfate + Cyanide ion <=> Sulfite + Thiocyanate (R01931, EC 2.8.1.1). Catalysed by thiosulfate/3-mercaptopyruvate sulfurtransferase: TL08_08675, TL08_25935.
- Adenylyl sulfate <=> P1,P4-Bis(5'-adenosyl)tetraphosphate. Adenylyl sulfate + ATP <=> Sulfate + P1,P4-Bis(5'-adenosyl)tetraphosphate (R01618, EC 2.7.7.53). Catalysed by ATP adenylyltransferase: TL08_10340.
- AMP <=> Adenosine. ATP + Adenosine <=> ADP + AMP (R00185, EC 2.7.1.20). Catalysed by adenosine kinase: TL08_21795.
- Adenosine <=> Adenine. Adenosine + Orthophosphate <=> Adenine + alpha-D-Ribose 1-phosphate (R01561, EC 2.4.2.1). Catalysed by purine-nucleoside phosphorylase: TL08_24030; purine-nucleoside/S-methyl-5'-thioadenosine phosphorylase / adenosine deaminase: TL08_09535.
- AMP <=> Adenine. AMP + Diphosphate <=> Adenine + 5-Phospho-alpha-D-ribose 1-diphosphate (R00190, EC 2.4.2.7). Catalysed by adenine phosphoribosyltransferase: TL08_12320.
- P1,P4-Bis(5'-adenosyl)tetraphosphate <=> ADP. ADP + ATP <=> Orthophosphate + P1,P4-Bis(5'-adenosyl)tetraphosphate (R00126, EC 2.7.7.53). Catalysed by ATP adenylyltransferase: TL08_10340.
- 3',5'-Cyclic AMP <=> AMP. 3',5'-Cyclic AMP + H2O <=> AMP (R00191, EC 3.1.4.53). Catalysed by 3',5'-cyclic-AMP phosphodiesterase: TL08_19840.
- dATP <=> dADP. dATP + Pyruvate <=> dADP + Phosphoenolpyruvate (R01138, EC 2.7.1.40). Catalysed by pyruvate kinase: TL08_17860.
- dADP <=> dAMP. ATP + dAMP <=> ADP + dADP (R01547, EC 2.7.4.3). Catalysed by adenylate kinase: TL08_03095.
- dAMP <=> Deoxyadenosine. dAMP + H2O <=> Deoxyadenosine + Orthophosphate (R02088, EC 3.1.3.5). Catalysed by 5'-nucleotidase: TL08_25255; 5'/3'-nucleotidase: TL08_20345; 5'-nucleotidase / UDP-sugar diphosphatase: TL08_05145.
- Deoxyadenosine <=> Deoxyinosine. Deoxyadenosine + H2O <=> Deoxyinosine + Ammonia (R02556, EC 3.5.4.4). Catalysed by adenosine deaminase: TL08_24385.
- Deoxyadenosine <=> Adenine. Deoxyadenosine + Orthophosphate <=> Adenine + 2-Deoxy-D-ribose 1-phosphate (R02557, EC 2.4.2.1). Catalysed by purine-nucleoside phosphorylase: TL08_24030.
- Methanesulfonic acid <=> Sulfite. Methanesulfonic acid + Reduced FMN + Oxygen <=> FMN + Sulfite + H2O + Formaldehyde (R10206, EC 1.14.14.34, 1.14.14.5). Catalysed by FMN reductase: TL08_01160, TL08_12795, TL08_13620; alkanesulfonate monooxygenase: TL08_12650.
- Cob(I)yrinate a,c diamide <=> Adenosyl cobyrinate a,c diamide. Cob(I)yrinate a,c diamide + ATP <=> Adenosyl cobyrinate a,c diamide + Triphosphate (R05220, EC 2.5.1.17). Catalysed by cob(I)alamin adenosyltransferase: TL08_07370.
- 1-(5'-Phosphoribosyl)-5-amino-4-imidazolecarboxamide <=> 5-Amino-4-imidazolecarboxyamide. 1-(5'-Phosphoribosyl)-5-amino-4-imidazolecarboxamide + Diphosphate <=> 5-Amino-4-imidazolecarboxyamide + 5-Phospho-alpha-D-ribose 1-diphosphate (R04378, EC 2.4.2.7). Catalysed by adenine phosphoribosyltransferase: TL08_12320.
- Hypoxanthine <=> Deoxyinosine. Deoxyinosine + Orthophosphate <=> Hypoxanthine + 2-Deoxy-D-ribose 1-phosphate (R02748, EC 2.4.2.1). Catalysed by purine-nucleoside phosphorylase: TL08_24030.
- IMP <=> Hypoxanthine. IMP + Diphosphate <=> Hypoxanthine + 5-Phospho-alpha-D-ribose 1-diphosphate (R01132, EC 2.4.2.8). Catalysed by hypoxanthine phosphoribosyltransferase: TL08_01660.
- IMP <=> GMP. IMP + Ammonia + NADP+ <=> GMP + NADPH + H+ (R01134, EC 1.7.1.7). Catalysed by GMP reductase: TL08_04130.
- Dimethylallyl diphosphate <=> tRNA containing 6-isopentenyladenosine. Dimethylallyl diphosphate + tRNA adenine <=> Diphosphate + tRNA containing 6-isopentenyladenosine (R01122, EC 2.5.1.75). Catalysed by tRNA dimethylallyltransferase: TL08_08555.
- 3-Methyl-2-oxobutanoic acid <=> [Dihydrolipoyllysine-residue (2-methylpropanoyl)transferase] S-(2-methylpropanoyl)dihydrolipoyllysine. 3-Methyl-2-oxobutanoic acid + Enzyme N6-(lipoyl)lysine <=> [Dihydrolipoyllysine-residue (2-methylpropanoyl)transferase] S-(2-methylpropanoyl)dihydrolipoyllysine + CO2 (R01701, EC 1.2.4.4). Catalysed by 2-oxoisovalerate dehydrogenase E1 component subunit alpha: TL08_26745; 2-oxoisovalerate dehydrogenase E1 component subunit beta: TL08_26750; 2-oxoisovalerate dehydrogenase E1 component: TL08_17915.
- 2-Oxobutanoate <=> 2-(alpha-Hydroxypropyl)thiamine diphosphate. 2-Oxobutanoate + Thiamin diphosphate <=> 2-(alpha-Hydroxypropyl)thiamine diphosphate + CO2 (R10996, EC 1.2.4.4). Catalysed by 2-oxoisovalerate dehydrogenase E1 component subunit alpha: TL08_26745; 2-oxoisovalerate dehydrogenase E1 component subunit beta: TL08_26750; 2-oxoisovalerate dehydrogenase E1 component: TL08_17915.
- 2-(alpha-Hydroxypropyl)thiamine diphosphate <=> Enzyme N6-(S-propyldihydrolipoyl)lysine. 2-(alpha-Hydroxypropyl)thiamine diphosphate + Enzyme N6-(lipoyl)lysine <=> Enzyme N6-(S-propyldihydrolipoyl)lysine + Thiamin diphosphate (R10997, EC 1.2.4.4). Catalysed by 2-oxoisovalerate dehydrogenase E1 component subunit alpha: TL08_26745; 2-oxoisovalerate dehydrogenase E1 component subunit beta: TL08_26750; 2-oxoisovalerate dehydrogenase E1 component: TL08_17915.
- (S)-3-Methyl-2-oxopentanoic acid <=> [Dihydrolipoyllysine-residue (2-methylpropanoyl)transferase] S-(2-methylbutanoyl)dihydrolipoyllysine. (S)-3-Methyl-2-oxopentanoic acid + Enzyme N6-(lipoyl)lysine <=> [Dihydrolipoyllysine-residue (2-methylpropanoyl)transferase] S-(2-methylbutanoyl)dihydrolipoyllysine + CO2 (R04225, EC 1.2.4.4). Catalysed by 2-oxoisovalerate dehydrogenase E1 component subunit alpha: TL08_26745; 2-oxoisovalerate dehydrogenase E1 component subunit beta: TL08_26750; 2-oxoisovalerate dehydrogenase E1 component: TL08_17915.
- (S)-2-Methylbutanoyl-CoA <=> [Dihydrolipoyllysine-residue (2-methylpropanoyl)transferase] S-(2-methylbutanoyl)dihydrolipoyllysine. (S)-2-Methylbutanoyl-CoA + Enzyme N6-(dihydrolipoyl)lysine <=> CoA + [Dihydrolipoyllysine-residue (2-methylpropanoyl)transferase] S-(2-methylbutanoyl)dihydrolipoyllysine (R03174, EC 2.3.1.168). Catalysed by 2-oxoisovalerate dehydrogenase E2 component (dihydrolipoyl transacylase): TL08_26755.
- alpha-D-Glucose <=> D-Fructose (R00878, EC 5.3.1.5). Catalysed by xylose isomerase: TL08_23885.
- D-Fructose <=> D-Fructose 6-phosphate. ATP + D-Fructose <=> ADP + D-Fructose 6-phosphate (R00760, EC 2.7.1.4). Catalysed by fructokinase: TL08_25110.
- D-Fructose 1-phosphate <=> Glycerone phosphate. D-Fructose 1-phosphate <=> Glycerone phosphate + D-Glyceraldehyde (R02568, EC 4.1.2.13). Catalysed by fructose-bisphosphate aldolase, class II: TL08_16735, TL08_26195.
- D-Fructose 1-phosphate <=> D-Fructose 1,6-bisphosphate. ATP + D-Fructose 1-phosphate <=> ADP + D-Fructose 1,6-bisphosphate (R13203, EC 2.7.1.56). Catalysed by 1-phosphofructokinase: TL08_19305, TL08_20350.
- D-Fructose <=> D-Fructose 1-phosphate. Protein N(pi)-phospho-L-histidine + D-Fructose <=> Protein histidine + D-Fructose 1-phosphate (R03232, EC 2.7.1.202). Catalysed by fructose PTS system EIIA component: TL08_19300; fructose PTS system EIIBC or EIIC component: TL08_19295.
- alpha-D-Glucose <=> beta-D-Glucose (R01602, EC 5.1.3.3). Catalysed by aldose 1-epimerase: TL08_25120.
- beta-D-Glucose <=> beta-D-Glucose 6-phosphate. ATP + beta-D-Glucose <=> ADP + beta-D-Glucose 6-phosphate (R01600, EC 2.7.1.2). Catalysed by glucokinase: TL08_08835, TL08_21680, TL08_26220.
- beta-D-Glucose <=> beta-D-Glucose 6-phosphate. Polyphosphate + beta-D-Glucose <=> Polyphosphate + beta-D-Glucose 6-phosphate (R02187, EC 2.7.1.63). Catalysed by polyphosphate glucokinase: TL08_08385.
- alpha-D-Glucose 6-phosphate <=> alpha-D-Glucose. Protein N(pi)-phospho-L-histidine + D-Glucose <=> Protein histidine + alpha-D-Glucose 6-phosphate (R02738, EC 2.7.1.199). Catalysed by sugar PTS system EIIA component: TL08_11405.
- CTP <=> CMP. CTP + H2O <=> CMP + Diphosphate (R00515, EC 3.6.1.-). Catalysed by nucleoside triphosphate pyrophosphatase: TL08_23730.
- CMP <=> Cytidine. CMP + H2O <=> Cytidine + Orthophosphate (R00511, EC 3.1.3.5). Catalysed by 5'-nucleotidase: TL08_25255; 5'/3'-nucleotidase: TL08_20345; 5'-nucleotidase / UDP-sugar diphosphatase: TL08_05145.
- Cytidine <=> Uridine. Cytidine + H2O <=> Uridine + Ammonia (R01878, EC 3.5.4.5). Catalysed by cytidine deaminase: TL08_24400.
- Uracil <=> Pseudouridine 5'-phosphate. Uracil + D-Ribose 5-phosphate <=> Pseudouridine 5'-phosphate + H2O (R01055, EC 4.2.1.70). Catalysed by pseudouridylate synthase: TL08_08335.
- CDP <=> CMP. ATP + CMP <=> ADP + CDP (R00512, EC 2.7.4.25). Catalysed by CMP/dCMP kinase: TL08_09805.
- dCTP <=> dUTP. dCTP + H2O <=> dUTP + Ammonia (R02325, EC 3.5.4.13). Catalysed by dCTP deaminase: TL08_26600.
- dUDP <=> dUMP. ATP + dUMP <=> ADP + dUDP (R02098, EC 2.7.4.9). Catalysed by dTMP kinase: TL08_01515, TL08_23305.
- L-Serine <=> L-Cysteine. L-Serine + Hydrogen sulfide <=> L-Cysteine + H2O (R00891, EC 4.2.1.22). Catalysed by cystathionine beta-synthase: TL08_03870.
- L-Serine <=> 5,10-Methylenetetrahydromethanopterin. L-Serine + 5,6,7,8-Tetrahydromethanopterin <=> 5,10-Methylenetetrahydromethanopterin + Glycine + H2O (R09099, EC 2.1.2.1). Catalysed by glycine hydroxymethyltransferase: TL08_07290.
- Chitin <=> N-Acetyl-D-glucosamine. Chitin + H2O <=> N-Acetyl-D-glucosamine + Chitin (R01206, EC 3.2.1.14). Catalysed by chitinase: TL08_24055.
- Chitin <=> Chitobiose. Chitin + H2O <=> Chitobiose + Chitin (R02334, EC 3.2.1.14). Catalysed by chitinase: TL08_24055.
- Chitobiose <=> N-Acetyl-D-glucosamine. Chitobiose + H2O <=> 2 N-Acetyl-D-glucosamine (R00022, EC 3.2.1.52). Catalysed by beta-N-acetylhexosaminidase: TL08_01435, TL08_02145; hexosaminidase: TL08_16755.
- Uroporphyrinogen I <=> Coproporphyrinogen I. Uroporphyrinogen I <=> Coproporphyrinogen I + 4 CO2 (R04972, EC 4.1.1.37). Catalysed by uroporphyrinogen decarboxylase: TL08_20580.
- Protoporphyrin <=> Magnesium protoporphyrin. ATP + Protoporphyrin + Magnesium cation + H2O <=> ADP + Orthophosphate + Magnesium protoporphyrin + 2 H+ (R03877, EC 6.6.1.1). Catalysed by magnesium chelatase subunit I: TL08_13165.
- Heme <=> Heme O. Heme + H2O + trans,trans-Farnesyl diphosphate <=> Heme O + Diphosphate (R07411, EC 2.5.1.141). Catalysed by heme o synthase: TL08_11705.
- Heme O <=> Heme A. Heme O + H2O + 2 Acceptor <=> Heme A + 2 Reduced acceptor (R07412, EC 1.17.99.9). Catalysed by heme a synthase: TL08_11780.
- Heme <=> Biliverdin. Heme + 6 Reduced ferredoxin + 3 Oxygen + 6 H+ <=> Biliverdin + Fe2+ + CO + 6 Oxidized ferredoxin + 3 H2O (R11579, EC 1.14.15.20). Catalysed by heme oxygenase (biliverdin-producing, ferredoxin): TL08_26555.
- Hydroxyproline <=> L-1-Pyrroline-3-hydroxy-5-carboxylate. Hydroxyproline + NAD+ <=> L-1-Pyrroline-3-hydroxy-5-carboxylate + NADH + H+ (R03291, EC 1.5.1.2). Catalysed by pyrroline-5-carboxylate reductase: TL08_02320.
- Hydroxyproline <=> L-1-Pyrroline-3-hydroxy-5-carboxylate. Hydroxyproline + NADP+ <=> L-1-Pyrroline-3-hydroxy-5-carboxylate + NADPH + H+ (R03293, EC 1.5.1.2). Catalysed by pyrroline-5-carboxylate reductase: TL08_02320.
- L-Proline <=> D-Proline (R01255, EC 5.1.1.4). Catalysed by proline racemase: TL08_14750.
- UMP <=> UTP. UTP + H2O <=> UMP + Diphosphate (R00662, EC 3.6.1.-). Catalysed by nucleoside triphosphate pyrophosphatase: TL08_23730.
- UMP <=> Uridine. UMP + H2O <=> Uridine + Orthophosphate (R00963, EC 3.1.3.5). Catalysed by 5'-nucleotidase: TL08_25255; 5'/3'-nucleotidase: TL08_20345; 5'-nucleotidase / UDP-sugar diphosphatase: TL08_05145.
- UMP <=> Uracil. UMP + Diphosphate <=> Uracil + 5-Phospho-alpha-D-ribose 1-diphosphate (R00966, EC 2.4.2.9). Catalysed by uracil phosphoribosyltransferase: TL08_24185; pyrimidine operon attenuation protein / uracil phosphoribosyltransferase: TL08_11475.
- Thiamin diphosphate <=> Thiamin monophosphate. Thiamin diphosphate + H2O <=> Thiamin monophosphate + Orthophosphate (R00615, EC 3.6.1.-). Catalysed by ribosome biogenesis GTPase / thiamine phosphate phosphatase: TL08_23215.
- Thiamin diphosphate <=> Thiamin triphosphate. Thiamin diphosphate + ADP <=> Thiamin triphosphate + AMP (R11319, EC 2.7.4.3). Catalysed by adenylate kinase: TL08_03095.
- Inositol 1-phosphate <=> myo-Inositol. Inositol 1-phosphate + H2O <=> myo-Inositol + Orthophosphate (R01185, EC 3.1.3.25). Catalysed by myo-inositol-1(or 4)-monophosphatase: TL08_02590, TL08_08390, TL08_24500.
- 1-Phosphatidyl-D-myo-inositol <=> Phosphatidyl-myo-inositol monomannoside. GDP-D-mannose + 1-Phosphatidyl-D-myo-inositol <=> GDP + Phosphatidyl-myo-inositol monomannoside (R12038, EC 2.4.1.345). Catalysed by phosphatidyl-myo-inositol alpha-mannosyltransferase: TL08_10355.
- Triacylated phosphatidyl-myo-inositol monomannoside <=> Triacylated phosphatidyl-myo-inositol dimannoside. GDP-D-mannose + Triacylated phosphatidyl-myo-inositol monomannoside <=> GDP + Triacylated phosphatidyl-myo-inositol dimannoside (R12041, EC 2.4.1.346). Catalysed by phosphatidyl-myo-inositol dimannoside synthase: TL08_21715.
- Phosphatidyl-myo-inositol monomannoside <=> Phosphatidyl-myo-inositol dimannoside. GDP-D-mannose + Phosphatidyl-myo-inositol monomannoside <=> GDP + Phosphatidyl-myo-inositol dimannoside (R12040, EC 2.4.1.346). Catalysed by phosphatidyl-myo-inositol dimannoside synthase: TL08_21715.
- Menaquinone <=> Menaquinol. Menaquinone + H+ + NADH <=> Menaquinol + NAD+ (R02964, EC 1.6.5.2). Catalysed by NAD(P)H dehydrogenase (quinone): TL08_14250; NAD(P)H dehydrogenase (quinone): TL08_04510; NAD(P)H dehydrogenase (quinone): TL08_14080, TL08_17975, TL08_18400.
- 2-Polyprenyl-6-methoxy-1,4-benzoquinone <=> 2-Polyprenyl-3-methyl-6-methoxy-1,4-benzoquinone. 2-Polyprenyl-6-methoxy-1,4-benzoquinone + S-Adenosyl-L-methionine <=> 2-Polyprenyl-3-methyl-6-methoxy-1,4-benzoquinone + S-Adenosyl-L-homocysteine (R08774). Catalysed by demethylmenaquinone methyltransferase / 2-methoxy-6-polyprenyl-1,4-benzoquinol methylase: TL08_02595.
- Links Ubiquinol and Ubiquinone. 2 Ubiquinol + Oxygen + 4 H+ <=> 2 Ubiquinone + 2 H2O + 4 H+ (R11325, EC 7.1.1.7). Catalysed by cytochrome bd ubiquinol oxidase subunit I: TL08_00560, TL08_20205; cytochrome bd ubiquinol oxidase subunit II: TL08_00565.
- meso-2,6-Diaminoheptanedioate <=> UDP-N-acetylmuramoyl-L-alanyl-gamma-D-glutamyl-meso-2,6-diaminopimelate. ATP + UDP-N-acetylmuramoyl-L-alanyl-D-glutamate + meso-2,6-Diaminoheptanedioate <=> ADP + Orthophosphate + UDP-N-acetylmuramoyl-L-alanyl-gamma-D-glutamyl-meso-2,6-diaminopimelate (R02788, EC 6.3.2.13). Catalysed by UDP-N-acetylmuramoyl-L-alanyl-D-glutamate--2,6-diaminopimelate ligase: TL08_09460.
- UDP-N-acetylmuramoyl-L-alanyl-gamma-D-glutamyl-meso-2,6-diaminopimelate <=> UDP-N-acetylmuramoyl-L-alanyl-D-glutamyl-6-carboxy-L-lysyl-D-alanyl-D-alanine. ATP + UDP-N-acetylmuramoyl-L-alanyl-gamma-D-glutamyl-meso-2,6-diaminopimelate + D-Alanyl-D-alanine <=> ADP + Orthophosphate + UDP-N-acetylmuramoyl-L-alanyl-D-glutamyl-6-carboxy-L-lysyl-D-alanyl-D-alanine (R04617, EC 6.3.2.10). Catalysed by UDP-N-acetylmuramoyl-tripeptide--D-alanyl-D-alanine ligase: TL08_09465.
- UDP-N-acetylmuramoyl-L-alanyl-D-glutamyl-6-carboxy-L-lysyl-D-alanyl-D-alanine <=> Undecaprenyl-diphospho-N-acetylmuramoyl-L-alanyl-D-glutamyl-meso-2,6-diaminopimeloyl-D-alanyl-D-alanine. UDP-N-acetylmuramoyl-L-alanyl-D-glutamyl-6-carboxy-L-lysyl-D-alanyl-D-alanine + di-trans,poly-cis-Undecaprenyl phosphate <=> UMP + Undecaprenyl-diphospho-N-acetylmuramoyl-L-alanyl-D-glutamyl-meso-2,6-diaminopimeloyl-D-alanyl-D-alanine (R05630, EC 2.7.8.13). Catalysed by phospho-N-acetylmuramoyl-pentapeptide-transferase: TL08_09470.
- Undecaprenyl-diphospho-N-acetylmuramoyl-L-alanyl-D-glutamyl-meso-2,6-diaminopimeloyl-D-alanyl-D-alanine <=> Undecaprenyl-diphospho-N-acetylmuramoyl-(N-acetylglucosamine)-L-alanyl-D-glutamyl-meso-2,6-diaminopimeloyl-D-alanyl-D-alanine. Undecaprenyl-diphospho-N-acetylmuramoyl-L-alanyl-D-glutamyl-meso-2,6-diaminopimeloyl-D-alanyl-D-alanine + UDP-N-acetyl-alpha-D-glucosamine <=> Undecaprenyl-diphospho-N-acetylmuramoyl-(N-acetylglucosamine)-L-alanyl-D-glutamyl-meso-2,6-diaminopimeloyl-D-alanyl-D-alanine + UDP (R05032, EC 2.4.1.227). Catalysed by UDP-N-acetylglucosamine--N-acetylmuramyl-(pentapeptide) pyrophosphoryl-undecaprenol N-acetylglucosamine transferase: TL08_09485.
- Sucrose <=> D-Glucose + D-Fructose. Sucrose + H2O <=> D-Fructose + D-Glucose (R00801, EC 3.2.1.20). Catalysed by alpha-glucosidase: TL08_06870, TL08_07855.
- UDP-glucose <=> alpha,alpha'-Trehalose 6-phosphate. UDP-glucose + alpha-D-Glucose 6-phosphate <=> UDP + alpha,alpha'-Trehalose 6-phosphate (R02737, EC 2.4.1.15). Catalysed by trehalose 6-phosphate synthase: TL08_01970.
- Cellulose <=> Cellobiose. Cellulose + H2O <=> Cellulose + Cellobiose (R02886, EC 3.2.1.91). Catalysed by cellulose 1,4-beta-cellobiosidase: TL08_06795.
- Cellobiose <=> D-Glucose. Cellobiose + H2O <=> 2 D-Glucose (R00306, EC 3.2.1.21). Catalysed by beta-glucosidase: TL08_07580, TL08_18435; beta-glucosidase: TL08_07050, TL08_11125, TL08_17660.
- Cellulose <=> Cellodextrin. Cellulose + H2O <=> Cellulose + Cellodextrin (R11307, EC 3.2.1.4). Catalysed by endoglucanase: TL08_07570, TL08_11450, TL08_25625.
- Cellodextrin <=> Cellobiose. Cellodextrin + (n-2) H2O <=> (n-2) D-Glucose + Cellobiose (R02887, EC 3.2.1.21). Catalysed by beta-glucosidase: TL08_07580, TL08_18435; beta-glucosidase: TL08_07050, TL08_11125, TL08_17660.
- Cellodextrin <=> Cellobiose (R11308, EC 3.2.1.4, 3.2.1.91). Catalysed by endoglucanase: TL08_07570, TL08_11450, TL08_25625; cellulose 1,4-beta-cellobiosidase: TL08_06795.
- beta-D-Glucoside <=> D-Glucose. beta-D-Glucoside + H2O <=> D-Glucose + ROH (R03527, EC 3.2.1.21). Catalysed by beta-glucosidase: TL08_07580, TL08_18435; beta-glucosidase: TL08_07050, TL08_11125, TL08_17660.
- D-Glucuronolactone <=> D-Glucarate. D-Glucuronolactone + NAD+ + 2 H2O <=> D-Glucarate + NADH + H+ (R02957, EC 1.2.1.3). Catalysed by aldehyde dehydrogenase (NAD+): TL08_07930, TL08_24300.
- D-Glucarate <=> 5-Dehydro-4-deoxy-D-glucarate. D-Glucarate <=> 5-Dehydro-4-deoxy-D-glucarate + H2O (R02752, EC 4.2.1.40). Catalysed by glucarate dehydratase: TL08_16170, TL08_19735.
- 5-Dehydro-4-deoxy-D-glucarate <=> 2,5-Dioxopentanoate. 5-Dehydro-4-deoxy-D-glucarate <=> 2,5-Dioxopentanoate + H2O + CO2 (R02279, EC 4.2.1.41). Catalysed by 5-dehydro-4-deoxyglucarate dehydratase: TL08_19660.
- 2,5-Dioxopentanoate <=> 2-Oxoglutarate. 2,5-Dioxopentanoate + NAD+ + H2O <=> 2-Oxoglutarate + NADH + H+ (R11768, EC 1.2.1.-). Catalysed by alpha-ketoglutaric semialdehyde dehydrogenase: TL08_17945.
- D-Glucarate <=> 2-Dehydro-3-deoxy-D-glucarate. D-Glucarate <=> 2-Dehydro-3-deoxy-D-glucarate + H2O (R08056, EC 4.2.1.40). Catalysed by glucarate dehydratase: TL08_16170, TL08_19735.
- L-Xylulose <=> L-Xylulose 1-phosphate. ATP + L-Xylulose <=> ADP + L-Xylulose 1-phosphate (R01902, EC 2.7.1.5). Catalysed by rhamnulokinase: TL08_20725.
- O-Succinyl-L-homoserine <=> 2-Oxobutanoate. O-Succinyl-L-homoserine + H2O <=> 2-Oxobutanoate + Succinate + Ammonia (R00999, EC 2.5.1.48). Catalysed by cystathionine gamma-synthase: TL08_03880.
- O-Succinyl-L-homoserine <=> L-Homocysteine. O-Succinyl-L-homoserine + Hydrogen sulfide <=> L-Homocysteine + Succinate (R01288, EC 2.5.1.48). Catalysed by cystathionine gamma-synthase: TL08_03880.
- Adenosyl cobyrinate hexaamide <=> Adenosyl cobinamide. Adenosyl cobyrinate hexaamide + (R)-1-Aminopropan-2-ol <=> Adenosyl cobinamide + H2O (R05226, EC 3.5.1.90). Catalysed by adenosylcobinamide hydrolase: TL08_23590.
- Indole-3-acetaldehyde <=> Indole-3-acetate. Indole-3-acetaldehyde + NAD+ + H2O <=> Indole-3-acetate + NADH + H+ (R02678, EC 1.2.1.3). Catalysed by aldehyde dehydrogenase (NAD+): TL08_07930, TL08_24300.
- (Indol-3-yl)acetamide <=> Indole-3-acetate. (Indol-3-yl)acetamide + H2O <=> Indole-3-acetate + Ammonia (R03096, EC 3.5.1.4). Catalysed by amidase: TL08_14185.
- 4-Hydroxybenzoyl-CoA <=> 4-Hydroxybenzoate. 4-Hydroxybenzoyl-CoA + H2O <=> 4-Hydroxybenzoate + CoA (R01301, EC 3.1.2.23). Catalysed by 4-hydroxybenzoyl-CoA thioesterase: TL08_05035.
- 3-Oxoadipate <=> 2-Maleylacetate. 3-Oxoadipate + NAD+ <=> 2-Maleylacetate + NADH + H+ (R02988, EC 1.3.1.32). Catalysed by maleylacetate reductase: TL08_13750.
- 3-Oxoadipate <=> 2-Maleylacetate. 3-Oxoadipate + NADP+ <=> 2-Maleylacetate + NADPH + H+ (R02989, EC 1.3.1.32). Catalysed by maleylacetate reductase: TL08_13750.
- L-Formylkynurenine <=> Formylanthranilate. L-Formylkynurenine + H2O <=> Formylanthranilate + L-Alanine (R03936, EC 3.7.1.3). Catalysed by kynureninase: TL08_25755.
- Anthranilate <=> L-Kynurenine. L-Kynurenine + H2O <=> Anthranilate + L-Alanine (R00987, EC 3.7.1.3). Catalysed by kynureninase: TL08_25755.
- 2-Aminophenol <=> 2-Aminophenoxazin-3-one. 4 2-Aminophenol + 3 Oxygen <=> 2 2-Aminophenoxazin-3-one + 6 H2O (R00074, EC 1.10.3.4). Catalysed by o-aminophenol oxidase: TL08_10825, TL08_10830.
- 3-Hydroxyanthranilate <=> Cinnavalininate. 2 3-Hydroxyanthranilate + 4 Oxygen <=> Cinnavalininate + 2 Superoxide + 2 Hydrogen peroxide + 2 H+ (R02670, EC 1.11.1.6). Catalysed by catalase: TL08_01150, TL08_12310.
- Nicotinate D-ribonucleotide <=> Nicotinate. Nicotinate D-ribonucleotide + Diphosphate + ADP + Orthophosphate <=> Nicotinate + 5-Phospho-alpha-D-ribose 1-diphosphate + ATP + H2O + H+ (R01724, EC 6.3.4.21). Catalysed by nicotinate phosphoribosyltransferase: TL08_06470.
- Nicotinate <=> Nicotinamide. Nicotinamide + H2O <=> Nicotinate + Ammonia (R01268, EC 3.5.1.19). Catalysed by nicotinamidase/pyrazinamidase: TL08_06450.
- Nicotinate D-ribonucleotide <=> Deamino-NAD+. Deamino-NAD+ + H2O <=> AMP + Nicotinate D-ribonucleotide (R03004, EC 3.6.1.22). Catalysed by NAD+ diphosphatase: TL08_04870.
- Nicotinate D-ribonucleotide <=> Nicotinate D-ribonucleoside. Nicotinate D-ribonucleotide + H2O <=> Nicotinate D-ribonucleoside + Orthophosphate (R03346, EC 3.1.3.5). Catalysed by 5'-nucleotidase: TL08_25255; 5'/3'-nucleotidase: TL08_20345; 5'-nucleotidase / UDP-sugar diphosphatase: TL08_05145.
- Nicotinate D-ribonucleoside <=> Nicotinate. Nicotinate D-ribonucleoside + Orthophosphate <=> Nicotinate + alpha-D-Ribose 1-phosphate + H+ (R02295, EC 2.4.2.1). Catalysed by purine-nucleoside phosphorylase: TL08_24030.
- NAD+ <=> NADP+. ATP + NAD+ <=> ADP + NADP+ (R00104, EC 2.7.1.23). Catalysed by NAD+ kinase: TL08_18040.
- dGDP <=> dGTP. dGTP + Pyruvate <=> dGDP + Phosphoenolpyruvate (R01858, EC 2.7.1.40). Catalysed by pyruvate kinase: TL08_17860.
- dGDP <=> dGMP. ATP + dGMP <=> ADP + dGDP (R02090, EC 2.7.4.8). Catalysed by guanylate kinase: TL08_11515.
- dCDP <=> dCMP. ATP + dCMP <=> ADP + dCDP (R01665, EC 2.7.4.25). Catalysed by CMP/dCMP kinase: TL08_09805.
- Links Enzyme N6-(lipoyl)lysine + 4-Methyl-2-oxopentanoate and [Dihydrolipoyllysine-residue (2-methylpropanoyl)transferase] S-(3-methylbutanoyl)dihydrolipoyllysine. 4-Methyl-2-oxopentanoate + Enzyme N6-(lipoyl)lysine <=> [Dihydrolipoyllysine-residue (2-methylpropanoyl)transferase] S-(3-methylbutanoyl)dihydrolipoyllysine + CO2 (R01702, EC 1.2.4.4). Catalysed by 2-oxoisovalerate dehydrogenase E1 component subunit alpha: TL08_26745; 2-oxoisovalerate dehydrogenase E1 component subunit beta: TL08_26750; 2-oxoisovalerate dehydrogenase E1 component: TL08_17915.
- 1,4-beta-D-Mannan <=> D-Mannose. 1,4-beta-D-Mannan + (n-1) H2O <=> n D-Mannose (R01332, EC 3.2.1.78). Catalysed by mannan endo-1,4-beta-mannosidase: TL08_12195.
- L-Alanine <=> Pyruvate. L-Alanine + NAD+ + H2O <=> Pyruvate + Ammonia + NADH + H+ (R00396, EC 1.4.1.1). Catalysed by alanine dehydrogenase: TL08_22980, TL08_26470.
- L-Alanine <=> D-Alanine (R00401, EC 5.1.1.1). Catalysed by alanine racemase: TL08_24865.
- L-Citrulline <=> L-Arginine. L-Arginine + H2O <=> L-Citrulline + Ammonia (R00552, EC 3.5.3.6). Catalysed by arginine deiminase: TL08_00505.
- N(omega)-Hydroxyarginine <=> Nitric oxide. 2 N(omega)-Hydroxyarginine + Reduced flavodoxin + 2 Oxygen <=> 2 L-Citrulline + 2 Nitric oxide + Oxidized flavodoxin + 2 H2O (R11713, EC 1.14.14.47). Catalysed by nitric-oxide synthase, bacterial: TL08_17805, TL08_26260.
- 4-Guanidinobutanamide <=> 4-Guanidinobutanoate. 4-Guanidinobutanamide + H2O <=> 4-Guanidinobutanoate + Ammonia (R03180, EC 3.5.1.4). Catalysed by amidase: TL08_14185.
- L-Arginine <=> N(omega)-Hydroxyarginine. 2 L-Arginine + 2 Reduced flavodoxin + 2 Oxygen <=> 2 N(omega)-Hydroxyarginine + 2 Oxidized flavodoxin + 2 H2O (R11712, EC 1.14.14.47). Catalysed by nitric-oxide synthase, bacterial: TL08_17805, TL08_26260.
- L-Citrulline <=> L-Arginine. 2 L-Arginine + 3 Reduced flavodoxin + 4 Oxygen <=> 2 L-Citrulline + 2 Nitric oxide + 3 Oxidized flavodoxin + 4 H2O (R11711, EC 1.14.14.47). Catalysed by nitric-oxide synthase, bacterial: TL08_17805, TL08_26260.
- Indole <=> L-Tryptophan. L-Serine + Indole <=> L-Tryptophan + H2O (R00674, EC 4.2.1.20). Catalysed by tryptophan synthase alpha chain: TL08_09790; tryptophan synthase beta chain: TL08_09785.
- Pyridoxal phosphate <=> Pyridoxamine phosphate. Pyridoxamine phosphate + H2O + Oxygen <=> Pyridoxal phosphate + Ammonia + Hydrogen peroxide (R00277, EC 1.4.3.5). Catalysed by pyridoxamine 5'-phosphate oxidase: TL08_25135.
- D-Gluconic acid <=> 6-Phospho-D-gluconate. ATP + D-Gluconic acid <=> ADP + 6-Phospho-D-gluconate (R01737, EC 2.7.1.12). Catalysed by gluconokinase: TL08_08720.
- 2-Dehydro-3-deoxy-D-gluconate <=> (4S)-4,6-Dihydroxy-2,5-dioxohexanoate. 2-Dehydro-3-deoxy-D-gluconate + NAD+ <=> (4S)-4,6-Dihydroxy-2,5-dioxohexanoate + NADH + H+ (R01542, EC 1.1.1.127). Catalysed by 2-dehydro-3-deoxy-D-gluconate 5-dehydrogenase: TL08_17700.
- Thymine <=> Thymidine. Thymidine + Orthophosphate <=> Thymine + 2-Deoxy-D-ribose 1-phosphate (R01570, EC 2.4.2.4). Catalysed by thymidine phosphorylase: TL08_24395.
- Thymidine <=> dTMP. ATP + Thymidine <=> ADP + dTMP (R01567, EC 2.7.1.21). Catalysed by thymidine kinase: TL08_13920.
- dTTP <=> dTMP. dTTP + H2O <=> dTMP + Diphosphate (R11323, EC 3.6.1.-). Catalysed by nucleoside triphosphate pyrophosphatase: TL08_23730.
- Thymidine <=> dTMP. dTMP + H2O <=> Thymidine + Orthophosphate (R01569, EC 3.1.3.5). Catalysed by 5'-nucleotidase: TL08_25255; 5'/3'-nucleotidase: TL08_20345; 5'-nucleotidase / UDP-sugar diphosphatase: TL08_05145.
- 7,8-Diaminononanoate <=> 8-Amino-7-(carboxyamino)nonanoate. 7,8-Diaminononanoate + CO2 <=> 8-Amino-7-(carboxyamino)nonanoate (R12933, EC 6.3.3.3). Catalysed by dethiobiotin synthetase: TL08_09615.
- 3-Oxopimeloyl-CoA <=> Glutaryl-CoA. 3-Oxopimeloyl-CoA + CoA <=> Glutaryl-CoA + Acetyl-CoA (R05586, EC 2.3.1.16). Catalysed by acetyl-CoA acyltransferase: TL08_11030, TL08_20620.
- Biotin <=> Biotinyl-5'-AMP. ATP + Biotin <=> Diphosphate + Biotinyl-5'-AMP (R01074, EC 6.3.4.15). Catalysed by BirA family transcriptional regulator, biotin operon repressor / biotin---[acetyl-CoA-carboxylase] ligase: TL08_23605.
- Biotinyl-5'-AMP <=> Holo-[carboxylase]. Biotinyl-5'-AMP + Apo-[carboxylase] <=> AMP + Holo-[carboxylase] (R05145, EC 6.3.4.15). Catalysed by BirA family transcriptional regulator, biotin operon repressor / biotin---[acetyl-CoA-carboxylase] ligase: TL08_23605.
- HCO3- <=> CO2. HCO3- + H+ <=> CO2 + H2O (R10092, EC 4.2.1.1). Catalysed by carbonic anhydrase: TL08_08905, TL08_14280, TL08_17825.
- ADP-glucose <=> alpha-Maltose 1-phosphate. ADP-glucose + D-Glucose 1-phosphate <=> ADP + alpha-Maltose 1-phosphate (R11530, EC 2.4.1.342). Catalysed by alpha-maltose-1-phosphate synthase: TL08_04630.
- alpha-Maltose 1-phosphate <=> Amylose. alpha-Maltose 1-phosphate + Amylose(n) <=> Orthophosphate + Amylose(n+2) (R09994, EC 2.4.99.16). Catalysed by starch synthase (maltosyl-transferring): TL08_07530.
- Starch <=> Dextrin. Starch <=> Dextrin + Maltose (R02112, EC 3.2.1.1, 3.2.1.133). Catalysed by alpha-amylase: TL08_13470; cyclomaltodextrinase / maltogenic alpha-amylase / neopullulanase: TL08_17180.
- Cyclomaltodextrin <=> Maltodextrin. Cyclomaltodextrin + H2O <=> Maltodextrin (R03122, EC 3.2.1.54). Catalysed by cyclomaltodextrinase / maltogenic alpha-amylase / neopullulanase: TL08_17180.
- Maltodextrin <=> Maltose. Maltodextrin + H2O <=> Maltose (R11262, EC 3.2.1.1, 3.2.1.133). Catalysed by alpha-amylase: TL08_13470; cyclomaltodextrinase / maltogenic alpha-amylase / neopullulanase: TL08_17180.
- Maltose <=> D-Glucose. Maltose + H2O <=> 2 D-Glucose (R00028, EC 3.2.1.20). Catalysed by alpha-glucosidase: TL08_06870, TL08_07855.
- Maltose <=> D-Glucose. Amylose + n D-Glucose <=> n Maltose (R05196, EC 2.4.1.25). Catalysed by 4-alpha-glucanotransferase: TL08_07010.
- 4a-Hydroxytetrahydrobiopterin <=> Dihydrobiopterin. 4a-Hydroxytetrahydrobiopterin <=> Dihydrobiopterin + H2O (R04734, EC 4.2.1.96). Catalysed by 4a-hydroxytetrahydrobiopterin dehydratase: TL08_04370.
- Naringenin 7-O-beta-D-glucoside <=> Naringin. Naringin + H2O <=> Naringenin 7-O-beta-D-glucoside + beta-L-Rhamnose (R13064, EC 3.2.1.40). Catalysed by alpha-L-rhamnosidase: TL08_17190, TL08_18850.
- Naringenin <=> Naringenin 7-O-beta-D-glucoside. Naringenin 7-O-beta-D-glucoside + H2O <=> Naringenin + beta-D-Glucose (R13081, EC 3.2.1.21). Catalysed by beta-glucosidase: TL08_07580, TL08_18435; beta-glucosidase: TL08_07050, TL08_11125, TL08_17660.
- L-2,4-Diaminobutanoate <=> 1,3-Diaminopropane. L-2,4-Diaminobutanoate <=> 1,3-Diaminopropane + CO2 (R07650, EC 4.1.1.86). Catalysed by L-2,4-diaminobutyrate decarboxylase: TL08_11345.
- Ectoine <=> 5-Hydroxyectoine. Ectoine + 2-Oxoglutarate + Oxygen <=> 5-Hydroxyectoine + Succinate + CO2 (R08050, EC 1.14.11.55). Catalysed by ectoine hydroxylase: TL08_02005.
- (S)-4-Hydroxymandelonitrile <=> Dhurrin. Dhurrin + H2O <=> (S)-4-Hydroxymandelonitrile + beta-D-Glucose (R10035, EC 3.2.1.21). Catalysed by beta-glucosidase: TL08_07580, TL08_18435; beta-glucosidase: TL08_07050, TL08_11125, TL08_17660.
- Galactosylceramide <=> GM4. Galactosylceramide + N-Acetylneuraminate <=> GM4 + H2O (R04018, EC 3.2.1.18). Catalysed by sialidase-1: TL08_11945, TL08_17150.
- Reduced FMN <=> FMN. Reduced FMN + NADP+ <=> FMN + NADPH + H+ (R05706, EC 1.5.1.38). Catalysed by FMN reductase: TL08_01160, TL08_12795, TL08_13620.
- (GalNAc)2 (GlcA)1 (S)2 <=> DWA-2. G12336 + H2O <=> DWA-2 + N-Acetylgalactosamine 4-sulfate (R07825, EC 3.2.1.35). Catalysed by hyaluronoglucosaminidase: TL08_13385.
- dTDP-3-amino-2,3,6-trideoxy-C-methyl-D-erythro-hexopyranos-4-ulose <=> dTDP-L-4-oxovancosamine (R06628, EC 5.1.3.-). Catalysed by 5-epimerase: TL08_05630.
